Pathway: Fructose and mannose metabolism - Halomonas sp. MS1
KEGG pathway hams00051
Organism: Halomonas sp. MS1 (Prokaryotes > Bacteria > other Gammaproteobacteria > Halomonas)
Derived from the reference map by orthology, which does not show that the pathway is active here.
Only part of this genome's gene assignments is listed here.
Class: Metabolism > Carbohydrate metabolism

[Reactions]
- D-Fructose => D-Fructose 6-phosphate. ATP + D-Fructose <=> ADP + D-Fructose 6-phosphate (R00760, EC 2.7.1.4). Catalysed by fructokinase: NF683_14590.
- D-Fructose 1,6-bisphosphate <=> D-Glyceraldehyde 3-phosphate. D-Fructose 1,6-bisphosphate <=> Glycerone phosphate + D-Glyceraldehyde 3-phosphate (R01068, EC 4.1.2.13). Catalysed by fructose-bisphosphate aldolase, class II: fba (NF683_07400).
- D-Glyceraldehyde 3-phosphate <=> Glycerone phosphate (R01015, EC 5.3.1.1). Catalysed by triosephosphate isomerase (TIM): tpiA (NF683_08880).
- D-Fructose 1-phosphate <=> Glycerone phosphate + D-Glyceraldehyde (R02568, EC 4.1.2.13). Catalysed by fructose-bisphosphate aldolase, class II: fba.
- D-Fructose 1-phosphate => D-Fructose 1,6-bisphosphate. ATP + D-Fructose 1-phosphate <=> ADP + D-Fructose 1,6-bisphosphate (R13203, EC 2.7.1.56). Catalysed by 1-phosphofructokinase: pfkB (NF683_14415).
- L-Rhamnonate => 2-Dehydro-3-deoxy-L-rhamnonate. L-Rhamnonate <=> 2-Dehydro-3-deoxy-L-rhamnonate + H2O (R03774, EC 4.2.1.90). Catalysed by L-rhamnonate dehydratase: rhmD (NF683_11800).
